AGORA 1.03 Streptococcus uberis 0140J: Squalene and cholesterol synthesis
Organism: Streptococcus uberis 0140J
6 reactions and 8 genes.

reaction | equation | compartment | EC | gene rule | PMID
HMGCOARxi: Hydroxymethylglutaryl CoA reductase (ir) | 2 H+ + Hydroxymethylglutaryl-CoA + 2 NADH => CoA + (R)-mevalonate + 2 NAD+ | cytosol | - | g.405.peg.1600 | -
MEVK1c: Mevalonate Kinase (ATP) Cytosol | ATP + (R)-mevalonate => (R)-5-phosphonatomevalonate(3-) + ADP + H+ | cytosol | - | g.405.peg.1059 or (g.405.peg.301 or g.405.peg.1810) | -
PMEVKc: Phosphomevalonate Kinase, Cytosol | (R)-5-phosphonatomevalonate(3-) + ATP => (R)-5-Diphosphomevalonate + ADP | cytosol | - | g.405.peg.1557 | -
DPMVDc: Diphosphomevalonate Decarboxylase, Cytosol | (R)-5-Diphosphomevalonate + ATP => ADP + CO2 + Isopentenyl diphosphate + phosphate | cytosol | - | g.405.peg.1171 | -
IPDDI: Isopentenyl-Diphosphate D-Isomerase | Isopentenyl diphosphate <=> Dimethylallyl diphosphate | cytosol | 5.3.3.2 | g.405.peg.1214 | -
HMGCOAS: Hydroxymethylglutaryl CoA synthase | CoA + H+ + Hydroxymethylglutaryl-CoA <=> Acetoacetyl-CoA + Acetyl-CoA + H2O | cytosol | 2.3.3.10 | g.405.peg.1423 | -

Genes: g.405.peg.1171, g.405.peg.1600, g.405.peg.1423, g.405.peg.1214, g.405.peg.1059, g.405.peg.301, g.405.peg.1810, g.405.peg.1557